Cardiolipin Biosynthesis CL(a-13:0/i-18:0/a-21:0/i-17:0) (SMP0047274, PW048180)

Organism: Homo sapiens
Category: Disease

Description
Cardiolipin (CL) is an important component of the inner mitochondrial membrane where it constitutes about 20% of the total lipid composition. It is essential for the optimal function of numerous enzymes that are involved in mitochondrial energy metabolism. (Wikipedia) Cardiolipin biosynthesis occurs mainly in the mitochondria, but there also exists an alternative synthesis route for CDP-diacylglycerol that takes place in the endoplasmic reticulum. This second route may supplement this pathway. All membrane-localized enzymes are coloured dark green in the image. First, dihydroxyacetone phosphate (or glycerone phosphate) from glycolysis is used by the cytosolic enzyme glycerol-3-phosphate dehydrogenase [NAD(+)] to synthesize sn-glycerol 3-phosphate. Second, the mitochondrial outer membrane enzyme glycerol-3-phosphate acyltransferase esterifies an acyl-group to the sn-1 position of sn-glycerol 3-phosphate to form 1-acyl-sn-glycerol 3-phosphate (lysophosphatidic acid or LPA). Third, the enzyme 1-acyl-sn-glycerol-3-phosphate acyltransferase converts LPA into phosphatidic acid (PA or 1,2-diacyl-sn-glycerol 3-phosphate) by esterifying an acyl-group to the sn-2 position of the glycerol backbone. PA is then transferred to the inner mitochondrial membrane to continue cardiolipin synthesis. Fourth, magnesium-dependent phosphatidate cytidylyltransferase catalyzes the conversion of PA into CDP-diacylglycerol. Fifth, CDP-diacylglycerol--glycerol-3-phosphate 3-phosphatidyltransferase synthesizes phosphatidylglycerophosphate (PGP). Sixth, phosphatidylglycerophosphatase and protein-tyrosine phosphatase dephosphorylates PGP to form phosphatidylglycerol (PG). Last, cardiolipin synthase catalyzes the synthesis of cardiolipin by transferring a phosphatidyl group from a second CDP-diacylglycerol to PG. It requires a divalent metal cation cofactor. Newly synthesized cardiolipins undergo remodeling, a process carried out by the enzyme tafazzin. A mutated tafazzin gene disrupts this post-synthetic remodeling and causes Barth syndrome (BTHS), an X-linked human disease (PMID: 16973164). BTHS patients seem to lack acyl specificity and consequently, many potential cardiolipin species can exist (PMID: 16226238).

Proteins
Phosphatidate cytidylyltransferase 2 (CDS2, O95674); Cardiolipin synthase (CRLS1, Q9UJA2); CDP-diacylglycerol--glycerol-3-phosphate 3-phosphatidyltransferase, mitochondrial (PGS1, Q32NB8); Glycerol-3-phosphate acyltransferase 1, mitochondrial (GPAM, Q9HCL2); Glycerol-3-phosphate dehydrogenase [NAD(+)], cytoplasmic (GPD1, P21695); Phosphatidylglycerophosphatase and protein-tyrosine phosphatase 1 (PTPMT1, Q8WUK0); 1-acyl-sn-glycerol-3-phosphate acyltransferase epsilon (AGPAT5, Q9NUQ2)

Metabolites
Anteisotridecanoyl-CoA; CDP-DG(a-13:0/i-18:0); CDP-DG(a-21:0/i-17:0); CL(a-13:0/i-18:0/a-21:0/i-17:0); Coenzyme A; Cytidine monophosphate; Cytidine triphosphate; Dihydroxyacetone phosphate; Glycerol 3-phosphate; Hydrogen Ion; Isooctadecanoyl-CoA; LPA(a-13:0/0:0); NAD; NADH; PA(a-13:0/i-18:0); PG(a-13:0/i-18:0); PGP(a-13:0/i-18:0); Phosphate; Pyrophosphate; Water

Reactions and transport
1. NADH + Dihydroxyacetone phosphate + Hydrogen Ion => NAD + Glycerol 3-phosphate; catalyst: Glycerol-3-phosphate dehydrogenase [NAD(+)], cytoplasmic (GPD1)
2. Anteisotridecanoyl-CoA + Glycerol 3-phosphate => Coenzyme A + LPA(a-13:0/0:0); catalyst: Glycerol-3-phosphate acyltransferase 1, mitochondrial (GPAM)
3. Isooctadecanoyl-CoA + LPA(a-13:0/0:0) => Coenzyme A + PA(a-13:0/i-18:0); catalyst: 1-acyl-sn-glycerol-3-phosphate acyltransferase epsilon (AGPAT5)
4. Cytidine triphosphate + PA(a-13:0/i-18:0) => CDP-DG(a-13:0/i-18:0) + Pyrophosphate; catalyst: Phosphatidate cytidylyltransferase 2 (CDS2); EC 2.7.7.41
5. CDP-DG(a-13:0/i-18:0) + Glycerol 3-phosphate => Cytidine monophosphate + PGP(a-13:0/i-18:0); catalyst: CDP-diacylglycerol--glycerol-3-phosphate 3-phosphatidyltransferase, mitochondrial (PGS1); EC 2.7.8.5
6. Water + PGP(a-13:0/i-18:0) => PG(a-13:0/i-18:0) + Phosphate; catalyst: Phosphatidylglycerophosphatase and protein-tyrosine phosphatase 1 (PTPMT1)
7. PG(a-13:0/i-18:0) + CDP-DG(a-21:0/i-17:0) => CL(a-13:0/i-18:0/a-21:0/i-17:0) + Cytidine monophosphate; catalyst: Cardiolipin synthase (CRLS1)

Linked pathways
Glycolysis via Dihydroxyacetone phosphate

References
PMID 16678169, PMID 21173190, PMID 22409430, PMID 18238778, PMID 16460752, PMID 24549054, PMID 7772607, PMID 14702039, PMID 17974005